iEZ481_Citrate-MOPS (JuBiotech/Supplement_to_Heinzel_et_al._MaxEnt_2024): Purine and Pyrimidine Biosynthesis
Organism: an organism or community that the file does not name
22 reactions and 22 genes.

1. purF
   h2o + prpp + gln-L → glu-L + ppi + pram  (cytoplasm)
   Genes: purF

2. purLQS
   atp + h2o + gln-L + fgam ⇌ 3 h + adp + pi + glu-L + fpram  (cytoplasm)
   Genes: purL

3. purM
   atp + fpram → 3 h + adp + pi + air  (cytoplasm)
   Genes: purM

4. purK
   atp + h2o + co2 + air ⇌ 3 h + adp + pi + 5aizc  (cytoplasm)
   Genes: purK

5. purC
   atp + 5aizc + asp-L ⇌ 3 h + adp + pi + 25aics  (cytoplasm)
   Genes: purC

6. purB_1
   25aics ⇌ fum + aicar  (cytoplasm)
   Genes: purB_1

7. purH_1
   10fthf + aicar ⇌ thf + fprica  (cytoplasm)
   Genes: purH

8. purH_2
   h2o + imp ⇌ fprica  (cytoplasm)
   Genes: purH_2

9. purB_2
   dcamp ⇌ amp + fum  (cytoplasm)
   Genes: purB_2

10. pyrD
   fum + dhor-S → suc + orot  (cytoplasm)
   Genes: pyrD

11. pyrE_1
   prpp + orot ⇌ ppi + orot5p  (cytoplasm)
   Genes: pyrE_1

12. pyrF
   orot5p → co2 + ump  (cytoplasm)
   Genes: pyrF

13. purE
   5aizc ⇌ 5caiz  (cytoplasm)
   Genes: AIRC3

14. guaA
   atp + h2o + gln-L + xmp ⇌ amp + glu-L + ppi + gmp  (cytoplasm)
   Genes: guaA

15. purD
   atp + pram + gly → 3 h + adp + pi + gar  (cytoplasm)
   Genes: purD

16. purN
   gar + 10fthf → fgam + thf  (cytoplasm)
   Genes: purN

17. purA
   gtp + asp-L + imp ⇌ 3 h + pi + gdp + dcamp  (cytoplasm)
   Genes: purA

18. guaB1
   h2o + nad + imp → h + nadh + xmp  (cytoplasm)
   Genes: guaB1

19. pyrG_2gln
   atp + h2o + gln-L + utp → adp + pi + glu-L + ctp  (cytoplasm)
   Genes: pyrG_2

20. pyrB
   asp-L + cbp → 3 h + pi + cbasp  (cytoplasm)
   Genes: pyrB

21. pyrC
   cbasp ⇌ h2o + dhor-S  (cytoplasm)
   Genes: pyrC

22. pyrE_2
   nad + dhor-S → h + nadh + orot  (cytoplasm)
   Genes: pyrE_2